One subsystem of Klebsiella_pneumoniae_subsp._pneumoniae_HS11286_Metacyc (JunGeng/Microbiota-D3), a genome-scale metabolic model of Klebsiella pneumoniae subsp. pneumoniae HS11286: 5 reactions and 7 genes.

1. homoserine O-succinyltransferase, EC 2.3.1.46
   L-homoserine + succinyl-CoA → CoA + O-succinyl-L-homoserine  (system)
   Genes: KPHS_02280

2. cystathionine gamma-synthase;cystathionine gamma-lyase;O-succinylhomoserine(thiol)-lyase, EC 2.5.1.48
   L-cysteine + O-succinyl-L-homoserine ⇌ L-cystathionine + H+ + succinate  (system)
   Genes: KPHS_00860 or KPHS_45370

3. cob(I)alamin-dependent methionine synthase, EC 2.1.1.13
   5-METHYL-THF-GLU-N + L-homocysteine → L-methionine + H4PteGlun  (system)
   Genes: KPHS_02330

4. cobalamin-independent homocysteine transmethylase;cobalamin-independent methionine synthase;5-methyltetrahydropteroyltriglutamate:homocysteine S-methyltransferase;homocysteine methyltransferase, EC 2.1.1.14
   5-methyltetrahydropteroyl tri-L-glutamate + L-homocysteine ⇌ tetrahydropteroyl tri-L-glutamate + L-methionine  (system)
   Genes: KPHS_01700

5. 2-iminopropanoate deaminase, EC 3.5.99.10
   2-iminopropanoate + H2O → ammonium + pyruvate  (system)
   Genes: KPHS_02500 or KPHS_05020

Genes: KPHS_02280, KPHS_02330, KPHS_01700, KPHS_02500, KPHS_05020, KPHS_00860, KPHS_45370

Subsystem: L-methionine biosynthesis I